Alanine, aspartate and glutamate metabolism in Campylobacter jejuni subsp. doylei
Subsystem of 32021.6 (emmamglass/PATHGENN), a genome-scale metabolic model of Campylobacter jejuni subsp. doylei. It holds 15 reactions and 20 genes.
The model file names no subsystems; reactions are grouped by the subsystem or pathway that their identifiers have in BiGG, VMH, KEGG or MetaCyc, so a group may be only a fragment of its pathway.
Identifiers like cjd:JJD26997_0031 are KEGG genes, often of other species, which seem to stand in for this genome's matching genes.

- L-Asparagine + H2O → NH3 + L-Aspartate in the cytosol. ASNN (EC 3.5.1.1, 3.5.1.38), encoded by cjd:JJD26997_0031 or oan:Oant_0630.
- L-Aspartate ⇌ D-Aspartate in the cytosol. Aspartate Racemase (EC 5.1.1.13), encoded by cjd:JJD26997_0092.
- L-Aspartate ⇌ NH3 + Fumarate in the cytosol. L-Aspartate ammonia-lyase (EC 3.5.1.38, 4.3.1.1), encoded by caby:Cabys_2095 or cjd:JJD26997_0094.
- L-Argininosuccinate ⇌ L-Arginine + Fumarate in the cytosol. 2-(Nomega-L-arginino)succinate arginine-lyase (fumarate-forming) (EC 4.3.2.1), encoded by sbf:JCM31447_02640 or cjd:JJD26997_0883.
- Citrulline + ATP + L-Aspartate → PPi + AMP + 2 H+ + L-Argininosuccinate in the cytosol. ARGSS (EC 6.3.4.5), encoded by cjd:JJD26997_1334.
- 2-Oxoglutarate + L-Aspartate ⇌ L-Glutamate + Oxaloacetate in the cytosol. 2-oxoglutarate-glutamate aminotransferase (EC 2.6.1.1), encoded by cjd:JJD26997_1250.
- ATP + NH3 + L-Glutamate → ADP + Phosphate + L-Glutamine + H+ in the cytosol. Glutamate-Ammonia Ligase (EC 6.3.1.2), encoded by cjd:JJD26997_1307.
- H2O + L-Glutamine → NH3 + L-Glutamate in the cytosol. GLUN (EC 3.5.1.2, 3.5.1.38, 6.3.5.4), encoded by cjd:JJD26997_1842 or cjd:JJD26997_1692 or haxi:HAALTHF_04080n.
- L-Glutamine + D-fructose-6-phosphate ⇌ D-Glucosamine phosphate + L-Glutamate in the cytosol. Glucosamine--Fructose-6-Phosphate Aminotransferase (Isomerizing) (EC 2.6.1.16), encoded by bav:BAV0087 or cjd:JJD26997_0284 or plz:S4054249_18540.
- 2 H2O + NADP + 1-Pyrroline-5-carboxylate ⇌ NADPH + L-Glutamate + H+ in the cytosol. (S)-1-Pyrroline-5-Carboxylate:Nadp+ Oxidoreductase (EC 1.5.1.12), encoded by cjd:JJD26997_1855.
- 2 H2O + NAD + 1-Pyrroline-5-carboxylate ⇌ NADH + L-Glutamate + H+ in the cytosol. 1-Pyrroline-5-Carboxylate Dehydrogenase (EC 1.5.1.12), encoded by cjd:JJD26997_1855.
- NADP + 2 L-Glutamate ⇌ NADPH + 2-Oxoglutarate + L-Glutamine + H+ in the cytosol. GOGAT (EC 1.4.1.13), encoded by cjd:JJD26997_0007 or cjd:JJD26997_0009.
- H2O + NADP + L-Glutamate ⇌ NADPH + NH3 + 2-Oxoglutarate + H+ in the cytosol. Glutamate Dehydrogenase 2 (EC 1.4.1.3, 1.4.1.4), encoded by cjd:JJD26997_0007 or cjd:JJD26997_0009.
- 2-Oxoglutaramate + H2O ⇌ NH3 + 2-Oxoglutarate in the cytosol. 2-Oxoglutaramate amidohydrolase (EC 3.5.1.-, 3.5.1.111, 3.5.1.3), encoded by heq:HPF32_0319.
- 2-Oxosuccinamate + H2O ⇌ NH3 + Oxaloacetate in the cytosol. 2-Oxosuccinamate amidohydrolase (EC 3.5.1.-, 3.5.1.3), encoded by heq:HPF32_0319.

Genes: sbf:JCM31447_02640, cjd:JJD26997_0883, cjd:JJD26997_0092, cjd:JJD26997_1307, caby:Cabys_2095, cjd:JJD26997_0094, cjd:JJD26997_1842, cjd:JJD26997_1692, haxi:HAALTHF_04080n, cjd:JJD26997_1334, cjd:JJD26997_0031, oan:Oant_0630, cjd:JJD26997_1250, bav:BAV0087, cjd:JJD26997_0284, plz:S4054249_18540, cjd:JJD26997_1855, cjd:JJD26997_0007, cjd:JJD26997_0009, heq:HPF32_0319